One subsystem of KBase model GCF_000023105.1, a genome-scale metabolic model of Beutenbergia cavernae DSM 12333: 8 reactions and 10 genes.
The model file names no subsystems; reactions are grouped by the subsystem or pathway that their identifiers have in BiGG, VMH, KEGG or MetaCyc, so a group may be only a fragment of its pathway.

- NAD + Glycerate <-> NADH + H+ + Tartronate semialdehyde in the cytosol. (R)-Glycerate:NAD+ oxidoreductase (EC 1.1.1.60), encoded by BCAV_RS17935. KEGG R01745.
- Hydroxypyruvate <-> Tartronate semialdehyde in the cytosol. hydroxypyruvate aldose-ketose-isomerase (EC 5.3.1.22), encoded by BCAV_RS17925. KEGG R01394.
- NADP + Glycerate <-> NADPH + H+ + Tartronate semialdehyde in the cytosol. (R)-Glycerate:NADP+ oxidoreductase (EC 1.1.1.60), encoded by BCAV_RS17935. KEGG R01747.
- 4-Hydroxy-2-oxoglutarate <-> Pyruvate + Glyoxalate in the cytosol. 4-hydroxy-2-oxoglutarate glyoxylate-lyase (pyruvate-forming) (EC 4.1.3.16, 4.1.3.42), encoded by BCAV_RS08190. KEGG R00470.
- H2O + NAD + Glyoxalate <-> NADH + 2 H+ + Oxalate in the cytosol. aldehyde dehydrogenase (glyoxylate, NAD), encoded by BCAV_RS01055 and BCAV_RS01050 and BCAV_RS09555.
- H2O + 10-Formyltetrahydrofolate -> Formate + H+ + Tetrahydrofolate in the cytosol. 10-Formyltetrahydrofolate amidohydrolase (EC 3.5.1.10), encoded by BCAV_RS15080. KEGG R00944.
- NAD + Formate -> NADH + CO2 in the cytosol. Formate:NAD+ oxidoreductase (EC 1.17.1.9, 1.2.1.2), no gene assigned. KEGG R00519.
- H2O + 2-Phosphoglycolate -> Phosphate + Glycolate in the cytosol. 2-Phosphoglycolate phosphohydrolase (EC 3.1.3.18), encoded by BCAV_RS11500 and BCAV_RS14360 and BCAV_RS07570. KEGG R01334.

Genes: BCAV_RS17935, BCAV_RS17925, BCAV_RS01055, BCAV_RS01050, BCAV_RS09555, BCAV_RS08190, BCAV_RS15080, BCAV_RS11500, BCAV_RS14360, BCAV_RS07570

Subsystem: Glyoxylate and dicarboxylate metabolism